coenzyme M biosynthesis II in an organism or community that the file does not name
Subsystem of filtered-Reactions.tbl (DriesClose/Validation-PaRMMoSaHN), a genome-scale metabolic model of an organism or community that the file does not name. It holds 7 reactions and 3 genes.

- 2-Oxoglutarate + L-Aspartate <-> L-Glutamate + Oxaloacetate in the cytosol. L-Aspartate:2-oxoglutarate aminotransferase (EC 2.6.1.1), encoded by MAHDIM_00625 or MAHDIM_01400 or MAHDIM_10410.
- 2-Oxoglutarate + L-Phenylalanine <-> L-Glutamate + Phenylpyruvate in the cytosol. L-Phenylalanine:2-oxoglutarate aminotransferase (EC 2.6.1.1, 2.6.1.57, 2.6.1.27), encoded by MAHDIM_00625 or MAHDIM_01400 or MAHDIM_10410.
- 2-Oxoglutarate + L-Tyrosine <-> L-Glutamate + p-hydroxyphenylpyruvate in the cytosol. L-Tyrosine:2-oxoglutarate aminotransferase (EC 2.6.1.1), encoded by MAHDIM_00625 or MAHDIM_01400 or MAHDIM_10410.
- 2-Oxoglutarate + L-Cysteine <-> L-Glutamate + Mercaptopyruvate in the cytosol. L-Cysteine:2-oxoglutarate aminotransferase (EC 2.6.1.1), encoded by MAHDIM_00625 or MAHDIM_01400 or MAHDIM_10410.
- 2-Oxoglutarate + L-Cysteate <-> L-Glutamate + 3-Sulfopyruvate in the cytosol. L-Cysteate:2-oxoglutarate aminotransferase (EC 2.6.1.1), encoded by MAHDIM_00625 or MAHDIM_01400 or MAHDIM_10410.
- 2-Oxoglutarate + 3-Sulfinoalanine <-> L-Glutamate + 3-Sulfinopyruvate in the cytosol. 3-Sulfino-L-alanine:2-oxoglutarate aminotransferase (EC 2.6.1.1), encoded by MAHDIM_00625 or MAHDIM_01400 or MAHDIM_10410.
- 2-Oxoglutarate + (2S,4R)-2-amino-4-hydroxypentanedioate <-> L-Glutamate + (2R)-2-hydroxy-4-oxopentanedioate in the cytosol. L-erythro-4-Hydroxyglutamate:2-oxoglutarate aminotransferase (EC 2.6.1.1), encoded by MAHDIM_00625 or MAHDIM_01400 or MAHDIM_10410.